Porphyrin metabolism - Chlamydia trachomatis B/TZ1A828/OT
KEGG pathway ctz00860
Organism: Chlamydia trachomatis B/TZ1A828/OT (Prokaryotes > Bacteria > Chlamydiota > Chlamydia)
The steps and any description are KEGG's general ones. This genome's genes are matched to them by orthology.
Class: Metabolism > Metabolism of cofactors and vitamins

Porphyrins are a group of chemical compounds with the backbone ring structure consisting of four linked pyrrole units. Metal complexes of porphyrins, as well as those of corrinoids with the one-carbon shorter ring structure, play important biological roles. They include iron-containing heme, magnesium-containing chlorophyll, nickel-containing coenzyme F430 and cobalt-containing cobamide (such as vitamin B12 coenzyme) as shown in this map.

Heme biosynthesis, plants and bacteria, glutamate => heme (module M00121, complete in this genome)
Step 1: L-Glutamate => L-Glutamyl-tRNA(Glu). tRNA(Glu) + L-Glutamate + ATP <=> L-Glutamyl-tRNA(Glu) + Diphosphate + AMP (R05578, EC 6.1.1.17). Catalysed by glutamyl-tRNA synthetase: gltX (CTB_4471).
Step 2: L-Glutamyl-tRNA(Glu) => (S)-4-Amino-5-oxopentanoate. L-Glutamyl-tRNA(Glu) + NADPH + H+ <=> (S)-4-Amino-5-oxopentanoate + tRNA(Glu) + NADP+ (R04109, EC 1.2.1.70). Catalysed by glutamyl-tRNA reductase: hemA (CTB_6671).
Step 3: (S)-4-Amino-5-oxopentanoate => 5-Aminolevulinate. 5-Aminolevulinate <=> (S)-4-Amino-5-oxopentanoate (R02272, EC 5.4.3.8). Catalysed by glutamate-1-semialdehyde 2,1-aminomutase: hemL (CTB_2041).
Step 4: 5-Aminolevulinate => Porphobilinogen. 2 5-Aminolevulinate <=> Porphobilinogen + 2 H2O (R00036, EC 4.2.1.24). Catalysed by porphobilinogen synthase: hemB (CTB_6371).
Step 5: Porphobilinogen => Hydroxymethylbilane. 4 Porphobilinogen + H2O <=> Hydroxymethylbilane + 4 Ammonia (R00084, EC 2.5.1.61). Catalysed by hydroxymethylbilane synthase: hemC (CTB_2941).
Step 6: Hydroxymethylbilane => Uroporphyrinogen III. Hydroxymethylbilane <=> Uroporphyrinogen III + H2O (R03165, EC 4.2.1.75). Catalysed by uroporphyrinogen-III synthase: CTB_4341.
Step 7: Uroporphyrinogen III => Coproporphyrinogen III. Uroporphyrinogen III <=> Coproporphyrinogen III + 4 CO2 (R03197, EC 4.1.1.37). Catalysed by uroporphyrinogen decarboxylase: hemE (CTB_7521).
Step 8: Coproporphyrinogen III => Protoporphyrinogen IX. Coproporphyrinogen III + 2 S-Adenosyl-L-methionine <=> Protoporphyrinogen IX + 2 CO2 + 2 L-Methionine + 2 5'-Deoxyadenosine (R06895, EC 1.3.98.3). Catalysed by oxygen-independent coproporphyrinogen III oxidase: hemN (CTB_7511).
Step 9: Protoporphyrinogen IX => Protoporphyrin. Protoporphyrinogen IX + 3 Oxygen <=> Protoporphyrin + 3 Hydrogen peroxide (R03222, EC 1.3.3.4). Catalysed by protoporphyrinogen/coproporphyrinogen III oxidase: hemG (CTB_7501).
Step 10: Protoporphyrin => Heme. Protoporphyrin + Fe2+ <=> Heme + 2 H+ (R00310, EC 4.98.1.1). Catalysed by protoporphyrin/coproporphyrin ferrochelatase: hemZ (CTB_4871).

Heme biosynthesis, bacteria, glutamyl-tRNA => coproporphyrin III => heme (module M00926, partly present)
Step 1: L-Glutamyl-tRNA(Glu) => (S)-4-Amino-5-oxopentanoate. Reaction R04109 (hemA), as in step 2 of module M00121.
Step 2: (S)-4-Amino-5-oxopentanoate => 5-Aminolevulinate. Reaction R02272 (hemL), as in step 3 of module M00121.
Step 3: 5-Aminolevulinate => Porphobilinogen. Reaction R00036 (hemB), as in step 4 of module M00121.
Step 4: Porphobilinogen => Hydroxymethylbilane. Reaction R00084 (hemC), as in step 5 of module M00121.
Step 5: Hydroxymethylbilane => Uroporphyrinogen III. Reaction R03165 (CTB_4341), as in step 6 of module M00121.
Step 6: Uroporphyrinogen III => Coproporphyrinogen III. Reaction R03197 (hemE), as in step 7 of module M00121.
Step 7: Coproporphyrinogen III => Coproporphyrin III. Coproporphyrinogen III + 3 Oxygen <=> Coproporphyrin III + 3 Hydrogen peroxide (R04178, EC 1.3.3.15). Catalysed by protoporphyrinogen/coproporphyrinogen III oxidase: hemG.
Step 8: Coproporphyrin III => Fe-coproporphyrin III. Fe-coproporphyrin III + 2 H+ <=> Coproporphyrin III + Fe2+ (R11329, EC 4.99.1.9). Catalysed by protoporphyrin/coproporphyrin ferrochelatase: hemZ.
Step 9: Fe-coproporphyrin III => Heme. Reaction R11522. No gene is listed for this step.

Further reactions
- Uroporphyrinogen I => Coproporphyrinogen I. Uroporphyrinogen I <=> Coproporphyrinogen I + 4 CO2 (R04972, EC 4.1.1.37). Catalysed by uroporphyrinogen decarboxylase: hemE.

Modules complete in this genome
- Heme biosynthesis, plants and bacteria, glutamate => heme (M00121)
